# Metabolic pathways - Thermotoga sp. Cell2 (part 2 of 4)
KEGG pathway thz01100
Organism: Thermotoga sp. Cell2 (Prokaryotes > Bacteria > Thermotogota > Thermotoga)
Derived from the reference map by orthology, which does not show that the pathway is active here.
Only part of this genome's gene assignments is listed here.

Phosphate acetyltransferase-acetate kinase pathway, acetyl-CoA => acetate (module M00579, complete in this genome):
2) Acetyl phosphate <=> Acetate. ATP + Acetate <=> ADP + Acetyl phosphate (R00315, EC 2.7.2.1). Catalysed by acetate kinase: CELL2_03385.

Tetrahydrofolate biosynthesis, GTP => THF (module M00126, partly present):
1) GTP <=> Formamidopyrimidine nucleoside triphosphate. GTP + H2O <=> Formamidopyrimidine nucleoside triphosphate (R00428, EC 3.5.4.16). Catalysed by GTP cyclohydrolase IB: CELL2_04580.
2) Formamidopyrimidine nucleoside triphosphate <=> 2,5-Diaminopyrimidine nucleoside triphosphate. Formamidopyrimidine nucleoside triphosphate + H2O <=> 2,5-Diaminopyrimidine nucleoside triphosphate + Formate (R05046, EC 3.5.4.16). Catalysed by GTP cyclohydrolase IB: CELL2_04580.
3) 2,5-Diaminopyrimidine nucleoside triphosphate <=> 2,5-Diamino-6-(5'-triphosphoryl-3',4'-trihydroxy-2'-oxopentyl)-amino-4-oxopyrimidine (R05048, EC 3.5.4.16). Catalysed by GTP cyclohydrolase IB: CELL2_04580.
4) 2,5-Diamino-6-(5'-triphosphoryl-3',4'-trihydroxy-2'-oxopentyl)-amino-4-oxopyrimidine <=> 7,8-Dihydroneopterin 3'-triphosphate. 7,8-Dihydroneopterin 3'-triphosphate + H2O <=> 2,5-Diamino-6-(5'-triphosphoryl-3',4'-trihydroxy-2'-oxopentyl)-amino-4-oxopyrimidine (R04639, EC 3.5.4.16). Catalysed by GTP cyclohydrolase IB: CELL2_04580.
5) 7,8-Dihydroneopterin 3'-triphosphate <=> Dihydroneopterin phosphate. Reaction R04638.
6) Dihydroneopterin phosphate <=> 7,8-Dihydroneopterin. Reaction R04621.
Alternative to steps 5-6: 7,8-Dihydroneopterin 3'-triphosphate <=> 7,8-Dihydroneopterin. 7,8-Dihydroneopterin 3'-triphosphate + 3 H2O <=> 7,8-Dihydroneopterin + 3 Orthophosphate (R04620, EC 3.1.3.1). Catalysed by alkaline phosphatase: CELL2_03990.
7) 7,8-Dihydroneopterin <=> 6-(Hydroxymethyl)-7,8-dihydropterin. Reaction R03504.
8) 6-(Hydroxymethyl)-7,8-dihydropterin <=> 6-Hydroxymethyl-7,8-dihydropterin diphosphate. ATP + 6-(Hydroxymethyl)-7,8-dihydropterin <=> AMP + 6-Hydroxymethyl-7,8-dihydropterin diphosphate (R03503, EC 2.7.6.3). Catalysed by 2-amino-4-hydroxy-6-hydroxymethyldihydropteridine diphosphokinase: CELL2_04570.
9) From the product of step 7: 6-(Hydroxymethyl)-7,8-dihydropterin <=> Dihydropteroate. 6-(Hydroxymethyl)-7,8-dihydropterin + 4-Aminobenzoate <=> Dihydropteroate + H2O (R03066, EC 2.5.1.15). Catalysed by dihydropteroate synthase: CELL2_04575.
10) From the product of step 8: 6-Hydroxymethyl-7,8-dihydropterin diphosphate <=> Dihydropteroate. 6-Hydroxymethyl-7,8-dihydropterin diphosphate + 4-Aminobenzoate <=> Diphosphate + Dihydropteroate (R03067, EC 2.5.1.15). Catalysed by dihydropteroate synthase: CELL2_04575.
11) Dihydropteroate <=> Dihydrofolate. ATP + Dihydropteroate + L-Glutamate <=> ADP + Orthophosphate + Dihydrofolate (R02237, EC 6.3.2.12, 6.3.2.17). Catalysed by dihydrofolate synthase / folylpolyglutamate synthase: CELL2_03935.
12) Dihydrofolate <=> Tetrahydrofolate. Tetrahydrofolate + NAD+ <=> Dihydrofolate + NADH + H+ (R00936, EC 1.5.1.3). Catalysed by dihydrofolate reductase: CELL2_06055. Alternatively: Tetrahydrofolate + NADP+ <=> Dihydrofolate + NADPH + H+ (R00939, EC 1.5.1.3). Catalysed by dihydrofolate reductase: CELL2_06055.

De novo purine biosynthesis, PRPP + glutamine => IMP (module M00048, partly present):
1) 5-Phospho-alpha-D-ribose 1-diphosphate + L-Glutamine <=> 5-Phosphoribosylamine. 5-Phosphoribosylamine + Diphosphate + L-Glutamate <=> L-Glutamine + 5-Phospho-alpha-D-ribose 1-diphosphate + H2O (R01072, EC 2.4.2.14). Catalysed by amidophosphoribosyltransferase: CELL2_07855.
2) 5-Phosphoribosylamine <=> 5'-Phosphoribosylglycinamide. ATP + 5-Phosphoribosylamine + Glycine <=> ADP + Orthophosphate + 5'-Phosphoribosylglycinamide (R04144, EC 6.3.4.13). Catalysed by phosphoribosylamine---glycine ligase: CELL2_07840.
3) 5'-Phosphoribosylglycinamide <=> 5'-Phosphoribosyl-N-formylglycinamide. 10-Formyltetrahydrofolate + 5'-Phosphoribosylglycinamide <=> Tetrahydrofolate + 5'-Phosphoribosyl-N-formylglycinamide (R04325, EC 2.1.2.2). Catalysed by phosphoribosylglycinamide formyltransferase 1: CELL2_01650, CELL2_07850.
4) 5'-Phosphoribosyl-N-formylglycinamide <=> 2-(Formamido)-N1-(5'-phosphoribosyl)acetamidine. ATP + 5'-Phosphoribosyl-N-formylglycinamide + L-Glutamine + H2O <=> ADP + Orthophosphate + 2-(Formamido)-N1-(5'-phosphoribosyl)acetamidine + L-Glutamate (R04463, EC 6.3.5.3). Catalysed by phosphoribosylformylglycinamidine synthase subunit PurS: CELL2_07870; phosphoribosylformylglycinamidine synthase subunit PurQ / glutaminase: CELL2_07865; phosphoribosylformylglycinamidine synthase subunit PurL: CELL2_07860.
5) 2-(Formamido)-N1-(5'-phosphoribosyl)acetamidine <=> Aminoimidazole ribotide. ATP + 2-(Formamido)-N1-(5'-phosphoribosyl)acetamidine <=> ADP + Orthophosphate + Aminoimidazole ribotide (R04208, EC 6.3.3.1). Catalysed by phosphoribosylformylglycinamidine cyclo-ligase: CELL2_07835.
6) Aminoimidazole ribotide <=> 5-Carboxyamino-1-(5-phospho-D-ribosyl)imidazole. Reaction R07404.
7) 5-Carboxyamino-1-(5-phospho-D-ribosyl)imidazole <=> 1-(5-Phospho-D-ribosyl)-5-amino-4-imidazolecarboxylate (R07405, EC 5.4.99.18). Catalysed by 5-(carboxyamino)imidazole ribonucleotide mutase: CELL2_02550.
8) 1-(5-Phospho-D-ribosyl)-5-amino-4-imidazolecarboxylate <=> 1-(5'-Phosphoribosyl)-5-amino-4-(N-succinocarboxamide)-imidazole. ATP + 1-(5-Phospho-D-ribosyl)-5-amino-4-imidazolecarboxylate + L-Aspartate <=> ADP + Orthophosphate + 1-(5'-Phosphoribosyl)-5-amino-4-(N-succinocarboxamide)-imidazole (R04591, EC 6.3.2.6). Catalysed by phosphoribosylaminoimidazole-succinocarboxamide synthase: CELL2_07875.
9) 1-(5'-Phosphoribosyl)-5-amino-4-(N-succinocarboxamide)-imidazole <=> 1-(5'-Phosphoribosyl)-5-amino-4-imidazolecarboxamide. 1-(5'-Phosphoribosyl)-5-amino-4-(N-succinocarboxamide)-imidazole <=> Fumarate + 1-(5'-Phosphoribosyl)-5-amino-4-imidazolecarboxamide (R04559, EC 4.3.2.2). Catalysed by adenylosuccinate lyase: CELL2_08580.
10) 1-(5'-Phosphoribosyl)-5-amino-4-imidazolecarboxamide <=> 1-(5'-Phosphoribosyl)-5-formamido-4-imidazolecarboxamide. 10-Formyltetrahydrofolate + 1-(5'-Phosphoribosyl)-5-amino-4-imidazolecarboxamide <=> Tetrahydrofolate + 1-(5'-Phosphoribosyl)-5-formamido-4-imidazolecarboxamide (R04560, EC 2.1.2.3). Catalysed by phosphoribosylaminoimidazolecarboxamide formyltransferase / IMP cyclohydrolase: CELL2_07845.
11) 1-(5'-Phosphoribosyl)-5-formamido-4-imidazolecarboxamide <=> IMP. IMP + H2O <=> 1-(5'-Phosphoribosyl)-5-formamido-4-imidazolecarboxamide (R01127, EC 3.5.4.10). Catalysed by phosphoribosylaminoimidazolecarboxamide formyltransferase / IMP cyclohydrolase: CELL2_07845.

Lysine biosynthesis, acetyl-DAP pathway, aspartate => lysine (module M00525, partly present):
1) L-Aspartate <=> 4-Phospho-L-aspartate. Reaction R00480 (CELL2_06640, CELL2_02025), as in step 1 of module M00018.
2) 4-Phospho-L-aspartate <=> L-Aspartate 4-semialdehyde. Reaction R02291 (CELL2_06615), as in step 2 of module M00018.
3) L-Aspartate 4-semialdehyde <=> (2S,4S)-4-Hydroxy-2,3,4,5-tetrahydrodipicolinate. L-Aspartate 4-semialdehyde + Pyruvate <=> (2S,4S)-4-Hydroxy-2,3,4,5-tetrahydrodipicolinate + H2O (R10147, EC 4.3.3.7). Catalysed by 4-hydroxy-tetrahydrodipicolinate synthase: CELL2_06625.
4) (2S,4S)-4-Hydroxy-2,3,4,5-tetrahydrodipicolinate <=> 2,3,4,5-Tetrahydrodipicolinate. 2,3,4,5-Tetrahydrodipicolinate + NAD+ + H2O <=> (2S,4S)-4-Hydroxy-2,3,4,5-tetrahydrodipicolinate + NADH + H+ (R04198, EC 1.17.1.8). Catalysed by 4-hydroxy-tetrahydrodipicolinate reductase: CELL2_06630. Alternatively: 2,3,4,5-Tetrahydrodipicolinate + NADP+ + H2O <=> (2S,4S)-4-Hydroxy-2,3,4,5-tetrahydrodipicolinate + NADPH + H+ (R04199, EC 1.17.1.8). Catalysed by 4-hydroxy-tetrahydrodipicolinate reductase: CELL2_06630.
5) 2,3,4,5-Tetrahydrodipicolinate <=> N-Acetyl-L-2-amino-6-oxopimelate. 2,3,4,5-Tetrahydrodipicolinate + Acetyl-CoA + H2O <=> N-Acetyl-L-2-amino-6-oxopimelate + CoA (R04364, EC 2.3.1.89). Catalysed by tetrahydrodipicolinate N-acetyltransferase: CELL2_06635.
6) N-Acetyl-L-2-amino-6-oxopimelate <=> N6-Acetyl-LL-2,6-diaminoheptanedioate. Reaction R04467.
7) N6-Acetyl-LL-2,6-diaminoheptanedioate <=> LL-2,6-Diaminoheptanedioate. N6-Acetyl-LL-2,6-diaminoheptanedioate + H2O <=> Acetate + LL-2,6-Diaminoheptanedioate (R02733, EC 3.5.1.47). Catalysed by N-acetyldiaminopimelate deacetylase: CELL2_06650.
8) LL-2,6-Diaminoheptanedioate <=> meso-2,6-Diaminoheptanedioate (R02735, EC 5.1.1.7). Catalysed by diaminopimelate epimerase: CELL2_06620.
9) meso-2,6-Diaminoheptanedioate <=> L-Lysine. meso-2,6-Diaminoheptanedioate <=> L-Lysine + CO2 (R00451, EC 4.1.1.20). Catalysed by diaminopimelate decarboxylase: CELL2_06645.

Lysine biosynthesis, succinyl-DAP pathway, aspartate => lysine (module M00016, partly present):
1) L-Aspartate <=> 4-Phospho-L-aspartate. Reaction R00480 (CELL2_06640, CELL2_02025), as in step 1 of module M00018.
2) 4-Phospho-L-aspartate <=> L-Aspartate 4-semialdehyde. Reaction R02291 (CELL2_06615), as in step 2 of module M00018.
3) L-Aspartate 4-semialdehyde <=> (2S,4S)-4-Hydroxy-2,3,4,5-tetrahydrodipicolinate. Reaction R10147 (CELL2_06625), as in step 3 of module M00525.
4) (2S,4S)-4-Hydroxy-2,3,4,5-tetrahydrodipicolinate <=> 2,3,4,5-Tetrahydrodipicolinate. Reaction R04198 (CELL2_06630), as in step 4 of module M00525. Alternatively: Reaction R04199 (CELL2_06630), as in step 4 of module M00525.
5) 2,3,4,5-Tetrahydrodipicolinate <=> N-Succinyl-2-L-amino-6-oxoheptanedioate. Reaction R04365.
6) N-Succinyl-2-L-amino-6-oxoheptanedioate <=> N-Succinyl-LL-2,6-diaminoheptanedioate. N-Succinyl-LL-2,6-diaminoheptanedioate + 2-Oxoglutarate <=> N-Succinyl-2-L-amino-6-oxoheptanedioate + L-Glutamate (R04475, EC 2.6.1.17). Catalysed by acetylornithine/N-succinyldiaminopimelate aminotransferase: CELL2_05290.
7) N-Succinyl-LL-2,6-diaminoheptanedioate <=> LL-2,6-Diaminoheptanedioate. N-Succinyl-LL-2,6-diaminoheptanedioate + H2O <=> Succinate + LL-2,6-Diaminoheptanedioate (R02734, EC 3.5.1.18). Catalysed by succinyl-diaminopimelate desuccinylase: CELL2_05925.
8) LL-2,6-Diaminoheptanedioate <=> meso-2,6-Diaminoheptanedioate. Reaction R02735 (CELL2_06620), as in step 8 of module M00525.
9) meso-2,6-Diaminoheptanedioate <=> L-Lysine. Reaction R00451 (CELL2_06645), as in step 9 of module M00525.

Riboflavin biosynthesis, plants and bacteria, GTP => riboflavin/FMN/FAD (module M00125, partly present):
1) GTP <=> 2,5-Diamino-6-(5-phospho-D-ribosylamino)pyrimidin-4(3H)-one. GTP + 4 H2O <=> Formate + 2,5-Diamino-6-(5-phospho-D-ribosylamino)pyrimidin-4(3H)-one + 2 Orthophosphate (R00425, EC 3.5.4.25). Catalysed by 3,4-dihydroxy 2-butanone 4-phosphate synthase / GTP cyclohydrolase II: CELL2_05075.
2) 2,5-Diamino-6-(5-phospho-D-ribosylamino)pyrimidin-4(3H)-one <=> 5-Amino-6-(5'-phosphoribosylamino)uracil. 2,5-Diamino-6-(5-phospho-D-ribosylamino)pyrimidin-4(3H)-one + H2O <=> 5-Amino-6-(5'-phosphoribosylamino)uracil + Ammonia (R03459, EC 3.5.4.26). Catalysed by diaminohydroxyphosphoribosylaminopyrimidine deaminase / 5-amino-6-(5-phosphoribosylamino)uracil reductase: CELL2_05065.
3) 5-Amino-6-(5'-phosphoribosylamino)uracil <=> 5-Amino-6-(5'-phospho-D-ribitylamino)uracil. 5-Amino-6-(5'-phospho-D-ribitylamino)uracil + NADP+ <=> 5-Amino-6-(5'-phosphoribosylamino)uracil + NADPH + H+ (R03458, EC 1.1.1.193). Catalysed by diaminohydroxyphosphoribosylaminopyrimidine deaminase / 5-amino-6-(5-phosphoribosylamino)uracil reductase: CELL2_05065.
4) 5-Amino-6-(5'-phospho-D-ribitylamino)uracil <=> 5-Amino-6-(1-D-ribitylamino)uracil. Reaction R07280.
5) New starting compound: D-Ribulose 5-phosphate <=> L-3,4-Dihydroxybutan-2-one 4-phosphate. D-Ribulose 5-phosphate <=> L-3,4-Dihydroxybutan-2-one 4-phosphate + Formate (R07281, EC 4.1.99.12). Catalysed by 3,4-dihydroxy 2-butanone 4-phosphate synthase / GTP cyclohydrolase II: CELL2_05075.
6) 5-Amino-6-(1-D-ribitylamino)uracil + L-3,4-Dihydroxybutan-2-one 4-phosphate <=> 6,7-Dimethyl-8-(D-ribityl)lumazine. 5-Amino-6-(1-D-ribitylamino)uracil + L-3,4-Dihydroxybutan-2-one 4-phosphate <=> 6,7-Dimethyl-8-(D-ribityl)lumazine + 2 H2O + Orthophosphate (R04457, EC 2.5.1.78). Catalysed by 6,7-dimethyl-8-ribityllumazine synthase: ribH (CELL2_05080).
7) 6,7-Dimethyl-8-(D-ribityl)lumazine <=> Riboflavin. 2 6,7-Dimethyl-8-(D-ribityl)lumazine <=> Riboflavin + 5-Amino-6-(1-D-ribitylamino)uracil (R00066, EC 2.5.1.9). Catalysed by riboflavin synthase: CELL2_05070.
8) Riboflavin <=> FMN. ATP + Riboflavin <=> ADP + FMN (R00549, EC 2.7.1.26). Catalysed by riboflavin kinase / FMN adenylyltransferase: CELL2_00375.
9) FMN <=> FAD. ATP + FMN <=> Diphosphate + FAD (R00161, EC 2.7.7.2). Catalysed by riboflavin kinase / FMN adenylyltransferase: CELL2_00375.

Methionine biosynthesis, aspartate => homoserine => methionine (module M00017, partly present):
1) L-Aspartate <=> 4-Phospho-L-aspartate. Reaction R00480 (CELL2_06640, CELL2_02025), as in step 1 of module M00018.
2) 4-Phospho-L-aspartate <=> L-Aspartate 4-semialdehyde. Reaction R02291 (CELL2_06615), as in step 2 of module M00018.
3) L-Aspartate 4-semialdehyde <=> L-Homoserine. Reaction R01773 (CELL2_02025), as in step 3 of module M00018. Alternatively: Reaction R01775 (CELL2_02025), as in step 3 of module M00018.
4) L-Homoserine <=> O-Succinyl-L-homoserine. Succinyl-CoA + L-Homoserine <=> CoA + O-Succinyl-L-homoserine (R01777, EC 2.3.1.46). Catalysed by homoserine O-succinyltransferase/O-acetyltransferase: CELL2_00245.
5) O-Succinyl-L-homoserine <=> L-Cystathionine. Reaction R03260.
6) From the product of step 3: L-Homoserine <=> O-Phospho-L-homoserine. Reaction R01771 (CELL2_02035), as in step 4 of module M00018.
7) O-Phospho-L-homoserine <=> L-Cystathionine. Reaction R13363.
8) L-Cystathionine <=> L-Homocysteine. Reaction R01286.
9) L-Homocysteine <=> L-Methionine. 5-Methyltetrahydrofolate + L-Homocysteine <=> Tetrahydrofolate + L-Methionine (R00946, EC 2.1.1.13). Catalysed by 5-methyltetrahydrofolate--homocysteine methyltransferase: CELL2_03415. Alternatively: 5-Methyltetrahydropteroyltri-L-glutamate + L-Homocysteine <=> Tetrahydropteroyltri-L-glutamate + L-Methionine (R04405, EC 2.1.1.14). Catalysed by 5-methyltetrahydropteroyltriglutamate--homocysteine methyltransferase: CELL2_07665.

C5 isoprenoid biosynthesis, non-mevalonate pathway (module M00096, partly present):
1) D-Glyceraldehyde 3-phosphate + Pyruvate <=> 1-Deoxy-D-xylulose 5-phosphate. Pyruvate + D-Glyceraldehyde 3-phosphate <=> 1-Deoxy-D-xylulose 5-phosphate + CO2 (R05636, EC 2.2.1.7). Catalysed by 1-deoxy-D-xylulose-5-phosphate synthase: CELL2_05365.
2) 1-Deoxy-D-xylulose 5-phosphate <=> 2-C-Methyl-D-erythritol 4-phosphate. 2-C-Methyl-D-erythritol 4-phosphate + NADP+ <=> 1-Deoxy-D-xylulose 5-phosphate + NADPH + H+ (R05688, EC 1.1.1.267). Catalysed by 1-deoxy-D-xylulose-5-phosphate reductoisomerase: CELL2_00205.
3) 2-C-Methyl-D-erythritol 4-phosphate <=> 4-(Cytidine 5'-diphospho)-2-C-methyl-D-erythritol. 2-C-Methyl-D-erythritol 4-phosphate + CTP <=> 4-(Cytidine 5'-diphospho)-2-C-methyl-D-erythritol + Diphosphate (R05633, EC 2.7.7.60). Catalysed by 2-C-methyl-D-erythritol 4-phosphate cytidylyltransferase: CELL2_07245.
4) 4-(Cytidine 5'-diphospho)-2-C-methyl-D-erythritol <=> 2-Phospho-4-(cytidine 5'-diphospho)-2-C-methyl-D-erythritol. 4-(Cytidine 5'-diphospho)-2-C-methyl-D-erythritol + ATP <=> 2-Phospho-4-(cytidine 5'-diphospho)-2-C-methyl-D-erythritol + ADP (R05634, EC 2.7.1.148). Catalysed by 4-diphosphocytidyl-2-C-methyl-D-erythritol kinase: CELL2_07300.
5) 2-Phospho-4-(cytidine 5'-diphospho)-2-C-methyl-D-erythritol <=> 2-C-Methyl-D-erythritol 2,4-cyclodiphosphate. 2-Phospho-4-(cytidine 5'-diphospho)-2-C-methyl-D-erythritol <=> 2-C-Methyl-D-erythritol 2,4-cyclodiphosphate + CMP (R05637, EC 4.6.1.12). Catalysed by 2-C-methyl-D-erythritol 2,4-cyclodiphosphate synthase: CELL2_01470.
6) 2-C-Methyl-D-erythritol 2,4-cyclodiphosphate <=> 1-Hydroxy-2-methyl-2-butenyl 4-diphosphate. 2-C-Methyl-D-erythritol 2,4-cyclodiphosphate + 2 Reduced ferredoxin <=> 1-Hydroxy-2-methyl-2-butenyl 4-diphosphate + H2O + 2 Oxidized ferredoxin (R08689, EC 1.17.7.1). Catalysed by (E)-4-hydroxy-3-methylbut-2-enyl-diphosphate synthase: ispG (CELL2_00195). Alternatively: 1-Hydroxy-2-methyl-2-butenyl 4-diphosphate + H2O + Oxidized flavodoxin <=> 2-C-Methyl-D-erythritol 2,4-cyclodiphosphate + Reduced flavodoxin (R10859, EC 1.17.7.3). Catalysed by (E)-4-hydroxy-3-methylbut-2-enyl-diphosphate synthase: ispG.
7) 1-Hydroxy-2-methyl-2-butenyl 4-diphosphate <=> Isopentenyl diphosphate. 1-Hydroxy-2-methyl-2-butenyl 4-diphosphate + 2 Reduced ferredoxin + 2 H+ <=> Isopentenyl diphosphate + 2 Oxidized ferredoxin + H2O (R05884, EC 1.17.7.4). Catalysed by 4-hydroxy-3-methylbut-2-en-1-yl diphosphate reductase: CELL2_07020.
8) Isopentenyl diphosphate <=> Dimethylallyl diphosphate. Reaction R01123.

Citrate cycle (TCA cycle, Krebs cycle) (module M00009, partly present):
1) Acetyl-CoA + Oxaloacetate <=> Citrate. Citrate + CoA <=> Acetyl-CoA + H2O + Oxaloacetate (R00351, EC 2.3.3.1). Catalysed by citrate synthase: CELL2_03305.
2) Citrate <=> Isocitrate. Reaction R01325 then R01900 or R01324.
3) Isocitrate <=> 2-Oxoglutarate. Isocitrate + NADP+ <=> Oxalosuccinate + NADPH + H+ (R01899, EC 1.1.1.42). Catalysed by isocitrate dehydrogenase: CELL2_08340. Then: Oxalosuccinate <=> 2-Oxoglutarate + CO2 (R00268, EC 1.1.1.42). Catalysed by isocitrate dehydrogenase: CELL2_08340. Alternatively: Isocitrate + NADP+ <=> 2-Oxoglutarate + CO2 + NADPH + H+ (R00267, EC 1.1.1.42). Catalysed by isocitrate dehydrogenase: CELL2_08340.
4) 2-Oxoglutarate + Enzyme N6-(lipoyl)lysine => [Dihydrolipoyllysine-residue succinyltransferase] S-succinyldihydrolipoyllysine. Reaction R00621 then R03316 or R01700.
5) [Dihydrolipoyllysine-residue succinyltransferase] S-succinyldihydrolipoyllysine => Succinyl-CoA + Enzyme N6-(dihydrolipoyl)lysine. Reaction R02570.
6) Enzyme N6-(dihydrolipoyl)lysine <=> Enzyme N6-(lipoyl)lysine. Reaction R07618 (CELL2_02810), as in step 4 of module M00307.
Alternative to steps 4-5: 2-Oxoglutarate <=> Succinyl-CoA. 2 Reduced ferredoxin + Succinyl-CoA + CO2 + 2 H+ <=> 2 Oxidized ferredoxin + 2-Oxoglutarate + CoA (R01197, EC 1.2.7.11, 1.2.7.3). Catalysed by 2-oxoglutarate/2-oxoacid ferredoxin oxidoreductase subunit alpha: CELL2_00260, CELL2_05430; 2-oxoglutarate/2-oxoacid ferredoxin oxidoreductase subunit beta: CELL2_02720, CELL2_05425, CELL2_08245; 2-oxoglutarate ferredoxin oxidoreductase subunit delta: CELL2_00255, CELL2_05435; 2-oxoglutarate ferredoxin oxidoreductase subunit gamma: CELL2_02715, CELL2_05420.
7) Succinyl-CoA <=> Succinate. Reaction R00405 or R00432 or R00727 or R10343.
8) Succinate <=> Fumarate. Reaction R02164.
9) Fumarate <=> (S)-Malate. (S)-Malate <=> Fumarate + H2O (R01082, EC 4.2.1.2). Catalysed by fumarate hydratase subunit alpha: CELL2_02065; fumarate hydratase subunit beta: CELL2_02060.
10) (S)-Malate <=> Oxaloacetate. Reaction R00342 or R00361.

Shikimate pathway, phosphoenolpyruvate + erythrose-4P => chorismate (module M00022, partly present):
1) Phosphoenolpyruvate + D-Erythrose 4-phosphate <=> 2-Dehydro-3-deoxy-D-arabino-heptonate 7-phosphate. Phosphoenolpyruvate + D-Erythrose 4-phosphate + H2O <=> 2-Dehydro-3-deoxy-D-arabino-heptonate 7-phosphate + Orthophosphate (R01826, EC 2.5.1.54). Catalysed by 3-deoxy-7-phosphoheptulonate synthase: CELL2_03070.
2) 2-Dehydro-3-deoxy-D-arabino-heptonate 7-phosphate <=> 3-Dehydroquinate. 2-Dehydro-3-deoxy-D-arabino-heptonate 7-phosphate <=> 3-Dehydroquinate + Orthophosphate (R03083, EC 4.2.3.4). Catalysed by shikimate kinase / 3-dehydroquinate synthase: CELL2_03045.
3) 3-Dehydroquinate <=> 3-Dehydroshikimate. 3-Dehydroquinate <=> 3-Dehydroshikimate + H2O (R03084, EC 4.2.1.10). Catalysed by 3-dehydroquinate dehydratase II: CELL2_03040.
4) 3-Dehydroshikimate <=> Shikimate. Reaction R02413.
5) Shikimate <=> Shikimate 3-phosphate. ATP + Shikimate <=> ADP + Shikimate 3-phosphate (R02412, EC 2.7.1.71). Catalysed by shikimate kinase / 3-dehydroquinate synthase: CELL2_03045.
6) Shikimate 3-phosphate <=> 5-O-(1-Carboxyvinyl)-3-phosphoshikimate. Phosphoenolpyruvate + Shikimate 3-phosphate <=> Orthophosphate + 5-O-(1-Carboxyvinyl)-3-phosphoshikimate (R03460, EC 2.5.1.19). Catalysed by 3-phosphoshikimate 1-carboxyvinyltransferase: CELL2_03060.
7) 5-O-(1-Carboxyvinyl)-3-phosphoshikimate <=> Chorismate. 5-O-(1-Carboxyvinyl)-3-phosphoshikimate <=> Chorismate + Orthophosphate (R01714, EC 4.2.3.5). Catalysed by chorismate synthase: CELL2_03050.

Pimeloyl-ACP biosynthesis, BioC-BioH pathway, malonyl-ACP => pimeloyl-ACP (module M00572, partly present):
1) Malonyl-[acyl-carrier protein] <=> Malonyl-[acp] methyl ester. Reaction R09543.
2) Malonyl-[acp] methyl ester <=> 3-Ketoglutaryl-[acp] methyl ester. Malonyl-[acp] methyl ester + Malonyl-[acyl-carrier protein] <=> 3-Ketoglutaryl-[acp] methyl ester + CO2 + Acyl-carrier protein (R10115, EC 2.3.1.179). Catalysed by 3-oxoacyl-[acyl-carrier-protein] synthase II: CELL2_00660.
3) 3-Ketoglutaryl-[acp] methyl ester <=> 3-Hydroxyglutaryl-[acp] methyl ester. 3-Ketoglutaryl-[acp] methyl ester + NADPH + H+ <=> 3-Hydroxyglutaryl-[acp] methyl ester + NADP+ (R10116, EC 1.1.1.100). Catalysed by 3-oxoacyl-[acyl-carrier protein] reductase: CELL2_05620, CELL2_08225.
4) 3-Hydroxyglutaryl-[acp] methyl ester <=> Enoylglutaryl-[acp] methyl ester. 3-Hydroxyglutaryl-[acp] methyl ester <=> Enoylglutaryl-[acp] methyl ester + H2O (R10117, EC 4.2.1.59). Catalysed by 3-hydroxyacyl-[acyl-carrier-protein] dehydratase: fabZ.
5) Enoylglutaryl-[acp] methyl ester <=> Glutaryl-[acp] methyl ester. Reaction R10118.
6) Glutaryl-[acp] methyl ester <=> 3-Ketopimeloyl-[acp] methyl ester. Glutaryl-[acp] methyl ester + Malonyl-[acyl-carrier protein] <=> 3-Ketopimeloyl-[acp] methyl ester + CO2 + Acyl-carrier protein (R10119, EC 2.3.1.179). Catalysed by 3-oxoacyl-[acyl-carrier-protein] synthase II: CELL2_00660.
7) 3-Ketopimeloyl-[acp] methyl ester <=> 3-Hydroxypimeloyl-[acp] methyl ester. 3-Ketopimeloyl-[acp] methyl ester + NADPH + H+ <=> 3-Hydroxypimeloyl-[acp] methyl ester + NADP+ (R10120, EC 1.1.1.100). Catalysed by 3-oxoacyl-[acyl-carrier protein] reductase: CELL2_05620, CELL2_08225.
8) 3-Hydroxypimeloyl-[acp] methyl ester <=> Enoylpimeloyl-[acp] methyl ester. 3-Hydroxypimeloyl-[acp] methyl ester <=> Enoylpimeloyl-[acp] methyl ester + H2O (R10121, EC 4.2.1.59). Catalysed by 3-hydroxyacyl-[acyl-carrier-protein] dehydratase: fabZ.
9) Enoylpimeloyl-[acp] methyl ester <=> Pimeloyl-[acyl-carrier protein] methyl ester. Reaction R10122.
10) Pimeloyl-[acyl-carrier protein] methyl ester <=> Pimeloyl-[acyl-carrier protein]. Reaction R09725.

PreQ1 biosynthesis, GTP => 7-Aminomethyl-7-deazaguanine (module M00988, partly present):
1) GTP <=> Formamidopyrimidine nucleoside triphosphate. Reaction R00428 (CELL2_04580), as in step 1 of module M00126.
2) Formamidopyrimidine nucleoside triphosphate <=> 2,5-Diaminopyrimidine nucleoside triphosphate. Reaction R05046 (CELL2_04580), as in step 2 of module M00126.
3) 2,5-Diaminopyrimidine nucleoside triphosphate <=> 2,5-Diamino-6-(5'-triphosphoryl-3',4'-trihydroxy-2'-oxopentyl)-amino-4-oxopyrimidine. Reaction R05048 (CELL2_04580), as in step 3 of module M00126.
4) 2,5-Diamino-6-(5'-triphosphoryl-3',4'-trihydroxy-2'-oxopentyl)-amino-4-oxopyrimidine <=> 7,8-Dihydroneopterin 3'-triphosphate. Reaction R04639 (CELL2_04580), as in step 4 of module M00126.
5) 7,8-Dihydroneopterin 3'-triphosphate <=> 6-Carboxy-5,6,7,8-tetrahydropterin. 7,8-Dihydroneopterin 3'-triphosphate + H2O <=> 6-Carboxy-5,6,7,8-tetrahydropterin + Acetaldehyde + Triphosphate (R09959, EC 4.1.2.50). Catalysed by 6-pyruvoyltetrahydropterin/6-carboxytetrahydropterin synthase: CELL2_04585.
6) 6-Carboxy-5,6,7,8-tetrahydropterin <=> 7-Carboxy-7-carbaguanine. Reaction R10002.
7) 7-Carboxy-7-carbaguanine <=> 7-Cyano-7-carbaguanine. Reaction R09978.
8) 7-Cyano-7-carbaguanine <=> 7-Aminomethyl-7-carbaguanine. 7-Aminomethyl-7-carbaguanine + 2 NADP+ <=> 7-Cyano-7-carbaguanine + 2 NADPH + 2 H+ (R07605, EC 1.7.1.13). Catalysed by 7-cyano-7-deazaguanine reductase: CELL2_00720.

Ornithine biosynthesis, glutamate => ornithine (module M00028, partly present):
1) L-Glutamate <=> N-Acetyl-L-glutamate. Acetyl-CoA + L-Glutamate <=> CoA + N-Acetyl-L-glutamate (R00259, EC 2.3.1.1). Catalysed by glutamate N-acetyltransferase / amino-acid N-acetyltransferase: argJ (CELL2_05295).
2) N-Acetyl-L-glutamate <=> N-Acetyl-L-glutamate 5-phosphate. Reaction R02649.
3) N-Acetyl-L-glutamate 5-phosphate <=> N-Acetyl-L-glutamate 5-semialdehyde. N-Acetyl-L-glutamate 5-semialdehyde + Orthophosphate + NADP+ <=> N-Acetyl-L-glutamate 5-phosphate + NADPH + H+ (R03443, EC 1.2.1.38). Catalysed by N-acetyl-gamma-glutamyl-phosphate reductase: argC (CELL2_05300).
4) N-Acetyl-L-glutamate 5-semialdehyde <=> N-Acetylornithine. N-Acetylornithine + 2-Oxoglutarate <=> N-Acetyl-L-glutamate 5-semialdehyde + L-Glutamate (R02283, EC 2.6.1.11). Catalysed by acetylornithine/N-succinyldiaminopimelate aminotransferase: CELL2_05290.
5) N-Acetylornithine <=> L-Ornithine. N-Acetylornithine + L-Glutamate <=> L-Ornithine + N-Acetyl-L-glutamate (R02282, EC 2.3.1.35). Catalysed by glutamate N-acetyltransferase / amino-acid N-acetyltransferase: argJ.

Guanine ribonucleotide biosynthesis, IMP => GDP,GTP (module M00050, partly present):
1) IMP <=> Xanthosine 5'-phosphate. IMP + NAD+ + H2O <=> Xanthosine 5'-phosphate + NADH + H+ (R01130, EC 1.1.1.205). Catalysed by IMP dehydrogenase: CELL2_07480.
2) Xanthosine 5'-phosphate <=> GMP. ATP + Xanthosine 5'-phosphate + Ammonia <=> AMP + Diphosphate + GMP (R01230, EC 6.3.5.2). Catalysed by GMP synthase (glutamine-hydrolysing): guaA (CELL2_05105). Alternatively: ATP + Xanthosine 5'-phosphate + L-Glutamine + H2O <=> AMP + Diphosphate + GMP + L-Glutamate (R01231, EC 6.3.5.2). Catalysed by GMP synthase (glutamine-hydrolysing): guaA.
3) GMP <=> GDP. ATP + GMP <=> ADP + GDP (R00332, EC 2.7.4.8). Catalysed by guanylate kinase: gmk (CELL2_05810).
4) GDP <=> GTP. Reaction R00330.

Pantothenate biosynthesis, valine/L-aspartate => pantothenate (module M00119, partly present):
1) L-Valine <=> 3-Methyl-2-oxobutanoic acid. Reaction R01214 (CELL2_00510), as in step 5 of module M00019.
2) 3-Methyl-2-oxobutanoic acid <=> 2-Dehydropantoate. 5,10-Methylenetetrahydrofolate + 3-Methyl-2-oxobutanoic acid + H2O <=> Tetrahydrofolate + 2-Dehydropantoate (R01226, EC 2.1.2.11). Catalysed by 3-methyl-2-oxobutanoate hydroxymethyltransferase: panB (CELL2_05545).
3) 2-Dehydropantoate <=> (R)-Pantoate. Reaction R02472.
4) New starting compound: L-Aspartate <=> beta-Alanine. L-Aspartate <=> beta-Alanine + CO2 (R00489, EC 4.1.1.11). Catalysed by aspartate 1-decarboxylase: CELL2_09170.
5) (R)-Pantoate + beta-Alanine <=> Pantothenate. ATP + (R)-Pantoate + beta-Alanine <=> AMP + Diphosphate + Pantothenate (R02473, EC 6.3.2.1). Catalysed by pantoate--beta-alanine ligase: panC (CELL2_08675).

Thiamine biosynthesis, archaea, AIR (+ NAD+) => TMP/TPP (module M00896, partly present):
1) Glycine + NAD+ <=> ADP-5-ethyl-4-methylthiazole-2-carboxylate. NAD+ + Glycine + Hydrogen sulfide <=> Nicotinamide + ADP-5-ethyl-4-methylthiazole-2-carboxylate + 3 H2O (R12026, EC 2.4.2.59). Catalysed by sulfide-dependent adenosine diphosphate thiazole synthase: CELL2_00740.
2) ADP-5-ethyl-4-methylthiazole-2-carboxylate <=> 2-(2-Carboxy-4-methylthiazol-5-yl)ethyl phosphate. Reaction R10711.
3) New starting compound: Aminoimidazole ribotide <=> 4-Amino-2-methyl-5-(phosphooxymethyl)pyrimidine. Aminoimidazole ribotide + S-Adenosyl-L-methionine <=> 4-Amino-2-methyl-5-(phosphooxymethyl)pyrimidine + 5'-Deoxyadenosine + L-Methionine + Formate + CO (R03472, EC 4.1.99.17). Catalysed by phosphomethylpyrimidine synthase: CELL2_00735.
4) 4-Amino-2-methyl-5-(phosphooxymethyl)pyrimidine <=> 4-Amino-5-hydroxymethyl-2-methylpyrimidine diphosphate. ATP + 4-Amino-2-methyl-5-(phosphooxymethyl)pyrimidine <=> ADP + 4-Amino-5-hydroxymethyl-2-methylpyrimidine diphosphate (R04509, EC 2.7.4.7). Catalysed by hydroxymethylpyrimidine kinase / phosphomethylpyrimidine kinase / thiamine-phosphate diphosphorylase: CELL2_00725.
5) 4-Amino-5-hydroxymethyl-2-methylpyrimidine diphosphate + 2-(2-Carboxy-4-methylthiazol-5-yl)ethyl phosphate <=> Thiamin monophosphate. 4-Amino-5-hydroxymethyl-2-methylpyrimidine diphosphate + 2-(2-Carboxy-4-methylthiazol-5-yl)ethyl phosphate <=> Thiamin monophosphate + Diphosphate + CO2 (R10712, EC 2.5.1.3). Catalysed by hydroxymethylpyrimidine kinase / phosphomethylpyrimidine kinase / thiamine-phosphate diphosphorylase: CELL2_00725.
6) Thiamin monophosphate <=> Thiamin diphosphate. Reaction R00617.

Ornithine-ammonia cycle (module M00978, partly present):
1) Ammonia <=> L-Glutamine. ATP + L-Glutamate + Ammonia <=> ADP + Orthophosphate + L-Glutamine (R00253, EC 6.3.1.2). Catalysed by glutamine synthetase: CELL2_09150.
2) L-Glutamine <=> Carbamoyl phosphate. Reaction R00575 (CELL2_01975, CELL2_01970), as in step 1 of module M00051.
3) Carbamoyl phosphate <=> L-Citrulline. Carbamoyl phosphate + L-Ornithine <=> Orthophosphate + L-Citrulline (R01398, EC 2.1.3.3). Catalysed by ornithine carbamoyltransferase: CELL2_08570.
4) L-Citrulline <=> N-(L-Arginino)succinate. Reaction R01954.
5) N-(L-Arginino)succinate <=> L-Arginine. N-(L-Arginino)succinate <=> Fumarate + L-Arginine (R01086, EC 4.3.2.1). Catalysed by argininosuccinate lyase: CELL2_05305.
6) L-Arginine <=> CO2 + Ammonia. Reaction R13308.

Tyrosine biosynthesis, chorismate => HPP => tyrosine (module M00025, partly present):
1) Chorismate <=> Prephenate (R01715, EC 5.4.99.5). Catalysed by chorismate mutase / prephenate dehydratase: CELL2_03995.
2) Prephenate <=> 3-(4-Hydroxyphenyl)pyruvate. Prephenate + NAD+ <=> 3-(4-Hydroxyphenyl)pyruvate + CO2 + NADH + H+ (R01728, EC 1.3.1.12). Catalysed by prephenate dehydrogenase: CELL2_03065.
3) 3-(4-Hydroxyphenyl)pyruvate <=> L-Tyrosine. L-Tyrosine + 2-Oxoglutarate <=> 3-(4-Hydroxyphenyl)pyruvate + L-Glutamate (R00734, EC 2.6.1.1, 2.6.1.9). Catalysed by aspartate aminotransferase: CELL2_05760, CELL2_07815; histidinol-phosphate aminotransferase: CELL2_08860.

C10-C20 isoprenoid biosynthesis, bacteria (module M00364, partly present):
1) Dimethylallyl diphosphate + Isopentenyl diphosphate <=> Geranyl diphosphate. Dimethylallyl diphosphate + Isopentenyl diphosphate <=> Diphosphate + Geranyl diphosphate (R01658, EC 2.5.1.1). Catalysed by geranylgeranyl diphosphate synthase, type II: CELL2_03960.
2) Geranyl diphosphate + Isopentenyl diphosphate <=> trans,trans-Farnesyl diphosphate. Geranyl diphosphate + Isopentenyl diphosphate <=> Diphosphate + trans,trans-Farnesyl diphosphate (R02003, EC 2.5.1.10). Catalysed by geranylgeranyl diphosphate synthase, type II: CELL2_03960.
3) trans,trans-Farnesyl diphosphate + Isopentenyl diphosphate <=> Geranylgeranyl diphosphate. trans,trans-Farnesyl diphosphate + Isopentenyl diphosphate <=> Diphosphate + Geranylgeranyl diphosphate (R02061, EC 2.5.1.29). Catalysed by geranylgeranyl diphosphate synthase, type II: CELL2_03960.

Adenine ribonucleotide biosynthesis, IMP => ADP,ATP (module M00049, partly present):
1) IMP <=> N6-(1,2-Dicarboxyethyl)-AMP. GTP + IMP + L-Aspartate <=> GDP + Orthophosphate + N6-(1,2-Dicarboxyethyl)-AMP (R01135, EC 6.3.4.4). Catalysed by adenylosuccinate synthase: CELL2_08575.
2) N6-(1,2-Dicarboxyethyl)-AMP <=> AMP. N6-(1,2-Dicarboxyethyl)-AMP <=> Fumarate + AMP (R01083, EC 4.3.2.2). Catalysed by adenylosuccinate lyase: CELL2_08580.
3) AMP <=> ADP. ATP + AMP <=> 2 ADP (R00127, EC 2.7.4.3). Catalysed by adenylate kinase: adk (CELL2_06835).
4) ADP <=> ATP. Reaction R00331.

Pyrimidine ribonucleotide biosynthesis, UMP => UDP/UTP,CDP/CTP (module M00052, partly present):
1) UMP <=> UDP. ATP + UMP <=> ADP + UDP (R00158, EC 2.7.4.22). Catalysed by uridylate kinase: pyrH (CELL2_06255).
2) UDP <=> UTP. Reaction R00156.
3) UTP <=> CTP. ATP + UTP + Ammonia <=> ADP + Orthophosphate + CTP (R00571, EC 6.3.4.2). Catalysed by CTP synthase: pyrG (CELL2_00655). Alternatively: ATP + UTP + L-Glutamine + H2O <=> ADP + Orthophosphate + CTP + L-Glutamate (R00573, EC 6.3.4.2). Catalysed by CTP synthase: pyrG.
4) CTP <=> CDP. Reaction R00570.

Isoleucine biosynthesis, pyruvate => 2-oxobutanoate (module M00535, partly present):
1) Pyruvate <=> (R)-2-Methylmalate. Reaction R07399.
2) (R)-2-Methylmalate <=> 2-Methylmaleate. (R)-2-Methylmalate <=> 2-Methylmaleate + H2O (R03896, EC 4.2.1.35). Catalysed by 3-isopropylmalate/(R)-2-methylmalate dehydratase large subunit: CELL2_01990, CELL2_03300; 3-isopropylmalate/(R)-2-methylmalate dehydratase small subunit: leuD.
3) 2-Methylmaleate <=> D-erythro-3-Methylmalate. 2-Methylmaleate + H2O <=> D-erythro-3-Methylmalate (R03898, EC 4.2.1.35). Catalysed by 3-isopropylmalate/(R)-2-methylmalate dehydratase large subunit: CELL2_01990, CELL2_03300; 3-isopropylmalate/(R)-2-methylmalate dehydratase small subunit: leuD.
4) D-erythro-3-Methylmalate <=> 2-Oxobutanoate. 2-Oxobutanoate + CO2 + NADH + H+ <=> D-erythro-3-Methylmalate + NAD+ (R00994, EC 1.1.1.85). Catalysed by 3-isopropylmalate dehydrogenase: CELL2_01980.

Thiamine salvage pathway, HMP/HET => TMP (module M00899, partly present):
1) 5-(2-Hydroxyethyl)-4-methylthiazole <=> 4-Methyl-5-(2-phosphooxyethyl)thiazole. Reaction R04448.
2) New starting compound: 4-Amino-5-hydroxymethyl-2-methylpyrimidine <=> 4-Amino-2-methyl-5-(phosphooxymethyl)pyrimidine. ATP + 4-Amino-5-hydroxymethyl-2-methylpyrimidine <=> ADP + 4-Amino-2-methyl-5-(phosphooxymethyl)pyrimidine (R03471, EC 2.7.1.49). Catalysed by hydroxymethylpyrimidine kinase / phosphomethylpyrimidine kinase / thiamine-phosphate diphosphorylase: CELL2_00725.
3) 4-Amino-2-methyl-5-(phosphooxymethyl)pyrimidine <=> 4-Amino-5-hydroxymethyl-2-methylpyrimidine diphosphate. Reaction R04509 (CELL2_00725), as in step 4 of module M00896.
4) 4-Amino-5-hydroxymethyl-2-methylpyrimidine diphosphate + 4-Methyl-5-(2-phosphooxyethyl)thiazole <=> Thiamin monophosphate. 4-Amino-5-hydroxymethyl-2-methylpyrimidine diphosphate + 4-Methyl-5-(2-phosphooxyethyl)thiazole <=> Diphosphate + Thiamin monophosphate (R03223, EC 2.5.1.3). Catalysed by hydroxymethylpyrimidine kinase / phosphomethylpyrimidine kinase / thiamine-phosphate diphosphorylase: CELL2_00725.
